A KEGG organism pathway
Organism: Arachidicoccus soli (Prokaryotes > Bacteria > Bacteroidota > Arachidicoccus) (part 5 of 6)
The steps and any description are KEGG's general ones. This genome's genes are matched to them by orthology.

## Further reactions
* Malonyl-[acyl-carrier protein] + Hexadecanoyl-[acp] <=> 3-Oxostearoyl-[acp]. Hexadecanoyl-[acp] + Malonyl-[acyl-carrier protein] <=> 3-Oxostearoyl-[acp] + Acyl-carrier protein + CO2 (R07762, EC 2.3.1.179). Catalysed by 3-oxoacyl-[acyl-carrier-protein] synthase II: fabF.
* 3-Oxostearoyl-[acp] <=> (3R)-3-Hydroxyoctadecanoyl-[acyl-carrier protein]. 3-Oxostearoyl-[acp] + NADPH + H+ <=> (3R)-3-Hydroxyoctadecanoyl-[acyl-carrier protein] + NADP+ (R07763, EC 1.1.1.100). Catalysed by 3-oxoacyl-[acyl-carrier protein] reductase: fabG, D6B99_06815, D6B99_11040.
* (2E)-Octadecenoyl-[acp] <=> Octadecanoyl-[acyl-carrier protein]. (2E)-Octadecenoyl-[acp] + NADH + H+ <=> Octadecanoyl-[acyl-carrier protein] + NAD+ (R07765, EC 1.3.1.9). Catalysed by enoyl-[acyl-carrier protein] reductase I: D6B99_15895.
* Links beta-Carotene and Zeaxanthin. beta-Carotene + 4 Reduced ferredoxin + 2 H+ + 2 Oxygen <=> Zeaxanthin + 4 Oxidized ferredoxin + 2 H2O (R09747, EC 1.14.15.24). Catalysed by beta-carotene 3-hydroxylase: D6B99_09650.
* Acyl-carrier protein <=> Pantetheine 4'-phosphate. Acyl-carrier protein + H2O <=> Pantetheine 4'-phosphate + Apo-[acyl-carrier protein] (R01623, EC 3.1.4.14). Catalysed by acyl carrier protein phosphodiesterase: D6B99_10235.
* Acetoacetyl-CoA <=> Acetoacetate. Succinyl-CoA + Acetoacetate <=> Succinate + Acetoacetyl-CoA (R00410, EC 2.8.3.5). Catalysed by 3-oxoacid CoA-transferase subunit A: D6B99_08115; 3-oxoacid CoA-transferase subunit B: D6B99_08110.
* (S)-3-Hydroxybutanoyl-CoA <=> (R)-3-Hydroxybutanoyl-CoA (R03276, EC 5.1.2.3). Catalysed by 3-hydroxyacyl-CoA dehydrogenase / enoyl-CoA hydratase / 3-hydroxybutyryl-CoA epimerase: D6B99_01730.
* L-Glutamate <=> L-Glutamine. L-Glutamine + H2O <=> L-Glutamate + Ammonia (R00256, EC 3.5.1.2, 6.3.5.5). Catalysed by carbamoyl-phosphate synthase large subunit: D6B99_04535, D6B99_11025; carbamoyl-phosphate synthase small subunit: D6B99_12800; phosphoribosylformylglycinamidine synthase subunit PurQ / glutaminase: purQ.
* 2-Oxoglutaramate <=> 2-Oxoglutarate. 2-Oxoglutaramate + H2O <=> 2-Oxoglutarate + Ammonia (R00269, EC 3.5.1.3). Catalysed by omega-amidase: D6B99_01900.
* L-Glutamate <=> D-Glutamate (R00260, EC 5.1.1.3). Catalysed by glutamate racemase: murI (D6B99_00905).
* 2-Oxoglutarate <=> L-Glutamate. 2 L-Glutamate + NADP+ <=> L-Glutamine + 2-Oxoglutarate + NADPH + H+ (R00114, EC 1.4.1.13). Catalysed by glutamate synthase (NADPH) large chain: D6B99_10140; glutamate synthase (NADPH) small chain: D6B99_10135.
* L-Glutamate <=> (S)-1-Pyrroline-5-carboxylate. (S)-1-Pyrroline-5-carboxylate + NAD+ + 2 H2O <=> L-Glutamate + NADH + H+ (R00707, EC 1.2.1.88). Catalysed by 1-pyrroline-5-carboxylate dehydrogenase: pruA.
* 2-Oxoglutarate <=> L-Glutamate. L-Glutamate + NAD+ + H2O <=> 2-Oxoglutarate + Ammonia + NADH + H+ (R00243, EC 1.4.1.3). Catalysed by glutamate dehydrogenase (NAD(P)+): D6B99_10345.
* (4R)-4-Hydroxy-2-oxoglutarate <=> L-erythro-4-Hydroxyglutamate. L-erythro-4-Hydroxyglutamate + 2-Oxoglutarate <=> (4R)-4-Hydroxy-2-oxoglutarate + L-Glutamate (R05052, EC 2.6.1.1). Catalysed by aspartate aminotransferase: D6B99_00205, D6B99_14095.
* L-erythro-4-Hydroxyglutamate <=> L-1-Pyrroline-3-hydroxy-5-carboxylate. L-1-Pyrroline-3-hydroxy-5-carboxylate + NAD+ + 2 H2O <=> L-erythro-4-Hydroxyglutamate + NADH + H+ (R04444, EC 1.2.1.88). Catalysed by 1-pyrroline-5-carboxylate dehydrogenase: pruA.
* L-erythro-4-Hydroxyglutamate <=> L-1-Pyrroline-3-hydroxy-5-carboxylate. L-1-Pyrroline-3-hydroxy-5-carboxylate + NADP+ + 2 H2O <=> L-erythro-4-Hydroxyglutamate + NADPH + H+ (R04445, EC 1.2.1.88). Catalysed by 1-pyrroline-5-carboxylate dehydrogenase: pruA.
* L-erythro-4-Hydroxyglutamate <=> L-4-Hydroxyglutamate semialdehyde. L-erythro-4-Hydroxyglutamate + NADH + H+ <=> L-4-Hydroxyglutamate semialdehyde + NAD+ + H2O (R05051, EC 1.2.1.88). Catalysed by 1-pyrroline-5-carboxylate dehydrogenase: pruA.
* Glycine <=> L-2-Amino-3-oxobutanoic acid. Acetyl-CoA + Glycine <=> CoA + L-2-Amino-3-oxobutanoic acid (R00371, EC 2.3.1.29). Catalysed by glycine C-acetyltransferase: D6B99_11305, kbl (D6B99_13550).
* Acetate <=> Acetyl adenylate. ATP + Acetate <=> Diphosphate + Acetyl adenylate (R00316, EC 6.2.1.1). Catalysed by acetyl-CoA synthetase: acs.
* Acetyl adenylate <=> Acetyl-CoA. Acetyl adenylate + CoA <=> AMP + Acetyl-CoA (R00236, EC 6.2.1.1). Catalysed by acetyl-CoA synthetase: acs.
* alpha-D-Ribose 1,2-cyclic phosphate 5-phosphate <=> D-Ribose 1,5-bisphosphate. alpha-D-Ribose 1,2-cyclic phosphate 5-phosphate + H2O <=> D-Ribose 1,5-bisphosphate (R10205, EC 3.1.4.55). Catalysed by phosphoribosyl 1,2-cyclic phosphate phosphodiesterase: D6B99_03955.
* Pyruvate <=> Acetyl-CoA. Pyruvate + CoA + NAD+ <=> Acetyl-CoA + CO2 + NADH + H+ (R00209, EC 1.2.1.104). Catalysed by pyruvate dehydrogenase E1 component subunit alpha: pdhA (D6B99_04585); pyruvate dehydrogenase E1 component subunit beta: D6B99_10085; dihydrolipoyl dehydrogenase: lpdA; pyruvate dehydrogenase E2 component (dihydrolipoyllysine-residue acetyltransferase): D6B99_13685.
* Pyruvate <=> L-Cysteine. L-Cysteine + H2O <=> Hydrogen sulfide + Pyruvate + Ammonia (R00782, EC 4.4.1.13). Catalysed by cysteine-S-conjugate beta-lyase: D6B99_10205.
* L-Cystine <=> Thiocysteine. L-Cystine + H2O <=> Pyruvate + Ammonia + Thiocysteine (R02408, EC 4.4.1.13). Catalysed by cysteine-S-conjugate beta-lyase: D6B99_10205.
* L-Cysteate <=> 3-Sulfopyruvate. L-Cysteate + 2-Oxoglutarate <=> 3-Sulfopyruvate + L-Glutamate (R02433, EC 2.6.1.1). Catalysed by aspartate aminotransferase: D6B99_00205, D6B99_14095.
* Pyruvate <=> Acetate. Pyruvate + Ubiquinone + H2O <=> Acetate + Ubiquinol + CO2 (R03145, EC 1.2.5.1). Catalysed by pyruvate dehydrogenase (quinone): D6B99_04070.
* 3-Sulfinylpyruvate <=> 3-Sulfino-L-alanine. 3-Sulfino-L-alanine + 2-Oxoglutarate <=> 3-Sulfinylpyruvate + L-Glutamate (R02619, EC 2.6.1.1). Catalysed by aspartate aminotransferase: D6B99_00205, D6B99_14095.
* L-Cysteine + [Enzyme]-cysteine <=> [Enzyme]-S-sulfanylcysteine. [Enzyme]-cysteine + L-Cysteine <=> [Enzyme]-S-sulfanylcysteine + L-Alanine (R07460, EC 2.8.1.7). Catalysed by cysteine desulfurase: D6B99_14075, D6B99_14150.
* Mercaptopyruvate <=> L-Cysteine. L-Cysteine + 2-Oxoglutarate <=> Mercaptopyruvate + Glutamate (R00896, EC 2.6.1.1). Catalysed by aspartate aminotransferase: D6B99_00205, D6B99_14095.
* Phosphoenolpyruvate <=> Pyruvate. Nucleoside triphosphate + Pyruvate <=> NDP + Phosphoenolpyruvate (R02320, EC 2.7.1.40). Catalysed by pyruvate kinase: pyk.
* Oxaloacetate <=> L-Aspartate. L-Aspartate + H2O + Oxygen <=> Oxaloacetate + Ammonia + Hydrogen peroxide (R00357, EC 1.4.3.16). Catalysed by L-aspartate oxidase: D6B99_05000.
* Glyoxylate <=> Glycolate. Glycolate + NAD+ <=> Glyoxylate + NADH + H+ (R00717, EC 1.1.1.26). Catalysed by glyoxylate reductase: D6B99_02665.
* 2-Oxoglutarate <=> Succinyl-CoA. 2-Oxoglutarate + CoA + NAD+ <=> Succinyl-CoA + CO2 + NADH + H+ (R08549, EC 1.2.1.105). Catalysed by 2-oxoglutarate dehydrogenase E1 component: D6B99_02750; dihydrolipoyl dehydrogenase: lpdA; 2-oxoglutarate dehydrogenase E2 component (dihydrolipoamide succinyltransferase): odhB, D6B99_08070.
* D-Glutamate <=> D-Glutamine. D-Glutamine + H2O <=> D-Glutamate + Ammonia (R01579, EC 3.5.1.2). Catalysed by phosphoribosylformylglycinamidine synthase subunit PurQ / glutaminase: purQ.
* 2-Methylprop-2-enoyl-CoA <=> (S)-3-Hydroxyisobutyryl-CoA. 2-Methylprop-2-enoyl-CoA + H2O <=> (S)-3-Hydroxyisobutyryl-CoA (R04224, EC 4.2.1.17). Catalysed by 3-hydroxyacyl-CoA dehydrogenase / enoyl-CoA hydratase / 3-hydroxybutyryl-CoA epimerase: D6B99_01730.
* D-Phenylalanine <=> Phenylpyruvate. D-Phenylalanine + H2O + Quinone <=> Phenylpyruvate + Ammonia + Hydroquinone (R01374, EC 1.4.5.1). Catalysed by D-amino-acid dehydrogenase: D6B99_09125.
* Phenylpyruvate <=> 2-Hydroxyphenylacetate. Phenylpyruvate + Oxygen <=> 2-Hydroxyphenylacetate + CO2 (R01372, EC 1.13.11.27). Catalysed by 4-hydroxyphenylpyruvate dioxygenase: hppD.
* L-Phenylalanine <=> 2-Phenylacetamide. L-Phenylalanine + Oxygen <=> 2-Phenylacetamide + CO2 (R00698, EC 1.11.1.21). Catalysed by catalase-peroxidase: katG (D6B99_02120).
* L-Phenylalanine <=> L-Tyrosine. Tetrahydrobiopterin + L-Phenylalanine + Oxygen <=> Dihydrobiopterin + L-Tyrosine + H2O (R01795, EC 1.14.16.1). Catalysed by phenylalanine-4-hydroxylase: D6B99_00850.
* Mandelonitrile <=> Prunasin. Prunasin + H2O <=> Mandelonitrile + D-Glucose (R02558, EC 3.2.1.21). Catalysed by beta-glucosidase: D6B99_00595, bglX (D6B99_01805), D6B99_03065, bglX (D6B99_03925), D6B99_05385, D6B99_06475, D6B99_10725, D6B99_10810, bglX (D6B99_14810).
* Prunasin <=> Amygdalin. Prunasin + D-Glucose <=> Amygdalin + H2O (R02985, EC 3.2.1.21). Catalysed by beta-glucosidase: D6B99_00595, bglX, D6B99_03065, D6B99_05385, D6B99_06475, D6B99_10725, D6B99_10810.
* Isoquercitrin <=> Rutin. Rutin + H2O <=> Isoquercitrin + beta-L-Rhamnose (R13063, EC 3.2.1.40). Catalysed by alpha-L-rhamnosidase: D6B99_07675, D6B99_07790, D6B99_08555, D6B99_08560, D6B99_08600, D6B99_11405.
* Quercetin <=> Isoquercitrin. Isoquercitrin + H2O <=> Quercetin + beta-D-Glucose (R13065, EC 3.2.1.21). Catalysed by beta-glucosidase: D6B99_00595, bglX, D6B99_03065, D6B99_05385, D6B99_06475, D6B99_10725, D6B99_10810.
* 4-Coumaryl alcohol <=> p-Hydroxyphenyl lignin (R04007, EC 1.11.1.21). Catalysed by catalase-peroxidase: katG.
* Coniferyl alcohol <=> Guaiacyl lignin (R02596, EC 1.11.1.21). Catalysed by catalase-peroxidase: katG.
* Sinapyl alcohol <=> Syringyl lignin (R03919, EC 1.11.1.21). Catalysed by catalase-peroxidase: katG.
* Itaconate <=> Itaconyl-CoA. ATP + Itaconate + CoA <=> ADP + Orthophosphate + Itaconyl-CoA (R02404, EC 6.2.1.5). Catalysed by succinyl-CoA synthetase alpha subunit: sucD; succinyl-CoA synthetase beta subunit: D6B99_13150.
* 2,3-Bisphospho-D-glycerate <=> 2-Phospho-D-glycerate. 2,3-Bisphospho-D-glycerate + H2O <=> 2-Phospho-D-glycerate + Orthophosphate (R09532, EC 3.1.3.80). Catalysed by multiple inositol-polyphosphate phosphatase / 2,3-bisphosphoglycerate 3-phosphatase: D6B99_11900.
* Glycerone phosphate <=> Methylglyoxal. Glycerone phosphate <=> Methylglyoxal + Orthophosphate (R01016, EC 4.2.3.3). Catalysed by methylglyoxal synthase: D6B99_02940.
* D-Ribulose 5-phosphate <=> D-Ribulose. ATP + D-Ribulose <=> ADP + D-Ribulose 5-phosphate (R01526, EC 2.7.1.16). Catalysed by L-ribulokinase: D6B99_08420.
* GTP <=> Guanosine 3'-diphosphate 5'-triphosphate. ATP + GTP <=> AMP + Guanosine 3'-diphosphate 5'-triphosphate (R00429, EC 2.7.6.5). Catalysed by GTP diphosphokinase / guanosine-3',5'-bis(diphosphate) 3'-diphosphatase: D6B99_02350.
* Guanosine 3'-diphosphate 5'-triphosphate <=> Guanosine 3',5'-bis(diphosphate). Guanosine 3'-diphosphate 5'-triphosphate + H2O <=> Guanosine 3',5'-bis(diphosphate) + Orthophosphate (R03409, EC 3.6.1.11, 3.6.1.40). Catalysed by exopolyphosphatase / guanosine-5'-triphosphate,3'-diphosphate pyrophosphatase: D6B99_04165.
* Guanosine 3',5'-bis(diphosphate) <=> GDP. Guanosine 3',5'-bis(diphosphate) + H2O <=> GDP + Diphosphate (R00336, EC 3.1.7.2). Catalysed by GTP diphosphokinase / guanosine-3',5'-bis(diphosphate) 3'-diphosphatase: D6B99_02350.
* GDP <=> GTP. GTP + Pyruvate <=> GDP + Phosphoenolpyruvate (R00430, EC 2.7.1.40). Catalysed by pyruvate kinase: pyk.
* Guanine <=> GMP. GMP + Diphosphate <=> Guanine + 5-Phospho-alpha-D-ribose 1-diphosphate (R01229, EC 2.4.2.8). Catalysed by hypoxanthine phosphoribosyltransferase: hpt (D6B99_11565).
* Xanthine <=> Xanthosine 5'-phosphate. Xanthosine 5'-phosphate + Diphosphate <=> Xanthine + 5-Phospho-alpha-D-ribose 1-diphosphate (R02142, EC 2.4.2.8). Catalysed by hypoxanthine phosphoribosyltransferase: hpt.
* Xanthosine 5'-phosphate <=> Xanthosine. Xanthosine 5'-phosphate + H2O <=> Xanthosine + Orthophosphate (R02719, EC 3.1.3.5). Catalysed by 5'/3'-nucleotidase: surE.
* Xanthosine <=> Xanthine. Xanthosine + Orthophosphate <=> Xanthine + alpha-D-Ribose 1-phosphate (R02297, EC 2.4.2.1). Catalysed by purine-nucleoside phosphorylase: D6B99_08160.
* dGTP <=> dGMP. dGTP + H2O <=> dGMP + Diphosphate (R01855, EC 3.6.1.-). Catalysed by XTP/dITP diphosphohydrolase: rdgB (D6B99_10050).
* Deoxyguanosine <=> dGMP. dGMP + H2O <=> Deoxyguanosine + Orthophosphate (R01968, EC 3.1.3.5). Catalysed by 5'/3'-nucleotidase: surE.
* Deoxyguanosine <=> Guanine. Deoxyguanosine + Orthophosphate <=> Guanine + 2-Deoxy-D-ribose 1-phosphate (R01969, EC 2.4.2.1). Catalysed by purine-nucleoside phosphorylase: D6B99_08160.
* Dihydrofolate <=> Folate. Dihydrofolate + NAD+ <=> Folate + NADH + H+ (R02235, EC 1.5.1.3). Catalysed by dihydrofolate reductase: D6B99_14445.
* Folate <=> Tetrahydrofolate. Tetrahydrofolate + 2 NAD+ <=> Folate + 2 NADH + 2 H+ (R00937, EC 1.5.1.3). Catalysed by dihydrofolate reductase: D6B99_14445.
* Tetrahydrofolate <=> 10-Formyltetrahydrofolate. 10-Formyltetrahydrofolate + H2O <=> Formate + Tetrahydrofolate (R00944, EC 3.5.1.10). Catalysed by formyltetrahydrofolate deformylase: purU (D6B99_16745).
* Folinic acid <=> 5,10-Methenyltetrahydrofolate. ATP + Folinic acid + H+ <=> ADP + Orthophosphate + 5,10-Methenyltetrahydrofolate (R02301, EC 6.3.3.2). Catalysed by 5-formyltetrahydrofolate cyclo-ligase: D6B99_03215.
* Tetrahydrofolate <=> 10-Formyltetrahydrofolate. L-Methionyl-tRNA + 10-Formyltetrahydrofolate <=> Tetrahydrofolate + N-Formylmethionyl-tRNA (R03940, EC 2.1.2.9). Catalysed by methionyl-tRNA formyltransferase: D6B99_04610.
* Tetrahydrofolate <=> 5,10-Methenyltetrahydrofolate. 5'-Phosphoribosylglycinamide + 5,10-Methenyltetrahydrofolate + H2O <=> 5'-Phosphoribosyl-N-formylglycinamide + Tetrahydrofolate (R04326, EC 2.1.2.2). Catalysed by phosphoribosylglycinamide formyltransferase 1: D6B99_00490.
* Folate <=> Tetrahydrofolate. Tetrahydrofolate + 2 NADP+ <=> Folate + 2 NADPH + 2 H+ (R00940, EC 1.5.1.3). Catalysed by dihydrofolate reductase: D6B99_14445.
* Dihydrofolate <=> Folate. Dihydrofolate + NADP+ <=> Folate + NADPH + H+ (R02236, EC 1.5.1.3). Catalysed by dihydrofolate reductase: D6B99_14445.
* L-Methionine <=> Methanethiol. O-Acetyl-L-homoserine + Methanethiol <=> L-Methionine + Acetate (R00651, EC 2.5.1.49). Catalysed by O-acetylhomoserine (thiol)-lyase: D6B99_14965.
* AMP <=> Adenine. AMP + H2O <=> Adenine + D-Ribose 5-phosphate (R00182, EC 3.2.2.4). Catalysed by AMP nucleosidase: D6B99_10365.
* Adenosine <=> Adenine. Adenosine + Orthophosphate <=> Adenine + alpha-D-Ribose 1-phosphate (R01561, EC 2.4.2.1). Catalysed by purine-nucleoside phosphorylase: D6B99_08160.
* dATP <=> dADP. dATP + Pyruvate <=> dADP + Phosphoenolpyruvate (R01138, EC 2.7.1.40). Catalysed by pyruvate kinase: pyk.
* dADP <=> dAMP. ATP + dAMP <=> ADP + dADP (R01547, EC 2.7.4.3). Catalysed by adenylate kinase: D6B99_15090.
* dAMP <=> Deoxyadenosine. dAMP + H2O <=> Deoxyadenosine + Orthophosphate (R02088, EC 3.1.3.5). Catalysed by 5'/3'-nucleotidase: surE.
* Deoxyadenosine <=> Adenine. Deoxyadenosine + Orthophosphate <=> Adenine + 2-Deoxy-D-ribose 1-phosphate (R02557, EC 2.4.2.1). Catalysed by purine-nucleoside phosphorylase: D6B99_08160.
* dAMP <=> Deoxyadenosine. ATP + Deoxyadenosine <=> ADP + dAMP (R02089, EC 2.7.1.76). Catalysed by deoxyadenosine/deoxycytidine kinase: D6B99_05025.
* L-Methionine <=> L-Methionine S-oxide. L-Methionine + Thioredoxin disulfide + H2O <=> L-Methionine S-oxide + Thioredoxin (R02025, EC 1.8.4.14). Catalysed by L-methionine (R)-S-oxide reductase: D6B99_00390.
* Cob(I)yrinate a,c diamide <=> Adenosyl cobyrinate a,c diamide. Cob(I)yrinate a,c diamide + ATP <=> Adenosyl cobyrinate a,c diamide + Triphosphate (R05220, EC 2.5.1.17). Catalysed by cob(I)alamin adenosyltransferase: D6B99_15450.
* Hypoxanthine <=> Adenine. Adenine + H2O <=> Hypoxanthine + Ammonia (R01244, EC 3.5.4.2). Catalysed by adenine deaminase: ade (D6B99_01115).
* Hypoxanthine <=> Deoxyinosine. Deoxyinosine + Orthophosphate <=> Hypoxanthine + 2-Deoxy-D-ribose 1-phosphate (R02748, EC 2.4.2.1). Catalysed by purine-nucleoside phosphorylase: D6B99_08160.
* IMP <=> Hypoxanthine. IMP + Diphosphate <=> Hypoxanthine + 5-Phospho-alpha-D-ribose 1-diphosphate (R01132, EC 2.4.2.8). Catalysed by hypoxanthine phosphoribosyltransferase: hpt.
* Dimethylallyl diphosphate <=> tRNA containing 6-isopentenyladenosine. Dimethylallyl diphosphate + tRNA adenine <=> Diphosphate + tRNA containing 6-isopentenyladenosine (R01122, EC 2.5.1.75). Catalysed by tRNA dimethylallyltransferase: miaA (D6B99_04120).
* alpha-D-Glucose <=> D-Fructose (R00878, EC 5.3.1.5). Catalysed by xylose isomerase: xylA (D6B99_10785).
* D-Fructose 1-phosphate <=> Glycerone phosphate. D-Fructose 1-phosphate <=> Glycerone phosphate + D-Glyceraldehyde (R02568, EC 4.1.2.13). Catalysed by fructose-bisphosphate aldolase, class II: fbaA; fructose-bisphosphate aldolase, class I: D6B99_04825.
* alpha-D-Glucose <=> beta-D-Glucose (R01602, EC 5.1.3.3). Catalysed by aldose 1-epimerase: D6B99_05420, D6B99_08395, D6B99_09280, D6B99_17250.
* beta-D-Glucose <=> beta-D-Glucose 6-phosphate. ATP + beta-D-Glucose <=> ADP + beta-D-Glucose 6-phosphate (R01600, EC 2.7.1.2). Catalysed by glucokinase: D6B99_01620.
* CTP <=> CMP. CTP + H2O <=> CMP + Diphosphate (R00515, EC 3.6.1.-). Catalysed by nucleoside triphosphate pyrophosphatase: maf (D6B99_03245).
* CMP <=> Cytidine. CMP + H2O <=> Cytidine + Orthophosphate (R00511, EC 3.1.3.5). Catalysed by 5'/3'-nucleotidase: surE.
* Cytidine <=> Uridine. Cytidine + H2O <=> Uridine + Ammonia (R01878, EC 3.5.4.5). Catalysed by cytidine deaminase: D6B99_13080.
* CDP <=> CMP. ATP + CMP <=> ADP + CDP (R00512, EC 2.7.4.25). Catalysed by CMP/dCMP kinase: D6B99_13000.
* dCTP <=> dUTP. dCTP + H2O <=> dUTP + Ammonia (R02325, EC 3.5.4.13). Catalysed by dCTP deaminase: D6B99_03845.
* L-Serine <=> Dehydroalanine. L-Serine <=> Dehydroalanine + H2O (R00590, EC 4.3.1.17). Catalysed by L-serine dehydratase: D6B99_00195.
* L-Serine <=> L-Cysteine. L-Serine + Hydrogen sulfide <=> L-Cysteine + H2O (R00891, EC 4.2.1.22). Catalysed by cystathionine beta-synthase: D6B99_04935.
* L-Serine <=> 5,10-Methylenetetrahydromethanopterin. L-Serine + 5,6,7,8-Tetrahydromethanopterin <=> 5,10-Methylenetetrahydromethanopterin + Glycine + H2O (R09099, EC 2.1.2.1). Catalysed by glycine hydroxymethyltransferase: D6B99_14565.
* Chitin <=> N-Acetyl-D-glucosamine. Chitin + H2O <=> N-Acetyl-D-glucosamine + Chitin (R01206, EC 3.2.1.14). Catalysed by chitinase: D6B99_01800, D6B99_14200.
* N-Acetyl-D-glucosamine <=> N-Acetyl-D-mannosamine (R01207, EC 5.1.3.8). Catalysed by N-acylglucosamine 2-epimerase: D6B99_12630.
* Chitin <=> Chitobiose. Chitin + H2O <=> Chitobiose + Chitin (R02334, EC 3.2.1.14). Catalysed by chitinase: D6B99_01800, D6B99_14200.
* Chitobiose <=> N-Acetyl-D-glucosamine. Chitobiose + H2O <=> 2 N-Acetyl-D-glucosamine (R00022, EC 3.2.1.52). Catalysed by beta-N-acetylhexosaminidase: D6B99_12540; hexosaminidase: D6B99_00810, D6B99_05945, D6B99_12610, D6B99_12920, D6B99_14195, D6B99_14560, D6B99_16865.
* Uroporphyrinogen I <=> Coproporphyrinogen I. Uroporphyrinogen I <=> Coproporphyrinogen I + 4 CO2 (R04972, EC 4.1.1.37). Catalysed by uroporphyrinogen decarboxylase: hemE.
* Protoporphyrin <=> Magnesium protoporphyrin. ATP + Protoporphyrin + Magnesium cation + H2O <=> ADP + Orthophosphate + Magnesium protoporphyrin + 2 H+ (R03877, EC 6.6.1.1). Catalysed by magnesium chelatase subunit I: D6B99_03750.
* Heme <=> Heme O. Heme + H2O + trans,trans-Farnesyl diphosphate <=> Heme O + Diphosphate (R07411, EC 2.5.1.141). Catalysed by heme o synthase: cyoE (D6B99_00535).
* Heme O <=> Heme A. Heme O + H2O + 2 Acceptor <=> Heme A + 2 Reduced acceptor (R07412, EC 1.17.99.9). Catalysed by heme a synthase: D6B99_00360.
* Hydroxyproline <=> L-1-Pyrroline-3-hydroxy-5-carboxylate. Hydroxyproline + NAD+ <=> L-1-Pyrroline-3-hydroxy-5-carboxylate + NADH + H+ (R03291, EC 1.5.1.2). Catalysed by pyrroline-5-carboxylate reductase: proC.
* Hydroxyproline <=> L-1-Pyrroline-3-hydroxy-5-carboxylate. Hydroxyproline + NADP+ <=> L-1-Pyrroline-3-hydroxy-5-carboxylate + NADPH + H+ (R03293, EC 1.5.1.2). Catalysed by pyrroline-5-carboxylate reductase: proC.
* UMP <=> UTP. UTP + H2O <=> UMP + Diphosphate (R00662, EC 3.6.1.-). Catalysed by nucleoside triphosphate pyrophosphatase: maf.
* UMP <=> Uridine. UMP + H2O <=> Uridine + Orthophosphate (R00963, EC 3.1.3.5). Catalysed by 5'/3'-nucleotidase: surE.
* UMP <=> Uracil. UMP + Diphosphate <=> Uracil + 5-Phospho-alpha-D-ribose 1-diphosphate (R00966, EC 2.4.2.9). Catalysed by uracil phosphoribosyltransferase: D6B99_01180; pyrimidine operon attenuation protein / uracil phosphoribosyltransferase: D6B99_01650, pyrR (D6B99_08140).
* Thiamin diphosphate <=> Thiamin monophosphate. Thiamin diphosphate + H2O <=> Thiamin monophosphate + Orthophosphate (R00615, EC 3.6.1.-). Catalysed by ribosome biogenesis GTPase / thiamine phosphate phosphatase: rsgA.
* Thiamin diphosphate <=> Thiamin triphosphate. Thiamin diphosphate + ADP <=> Thiamin triphosphate + AMP (R11319, EC 2.7.4.3). Catalysed by adenylate kinase: D6B99_15090.
* 1-Phosphatidyl-D-myo-inositol <=> Inositol 1-phosphate. 1-Phosphatidyl-D-myo-inositol + H2O <=> Inositol 1-phosphate + 1,2-Diacyl-sn-glycerol (R03332, EC 3.1.4.3). Catalysed by phospholipase C: D6B99_00125.
* Menaquinone <=> Menaquinol. Menaquinone + H+ + NADH <=> Menaquinol + NAD+ (R02964, EC 1.6.5.2). Catalysed by NAD(P)H dehydrogenase (quinone): D6B99_07960.
* 2-Polyprenyl-6-methoxy-1,4-benzoquinone <=> 2-Polyprenyl-3-methyl-6-methoxy-1,4-benzoquinone. 2-Polyprenyl-6-methoxy-1,4-benzoquinone + S-Adenosyl-L-methionine <=> 2-Polyprenyl-3-methyl-6-methoxy-1,4-benzoquinone + S-Adenosyl-L-homocysteine (R08774). Catalysed by demethylmenaquinone methyltransferase / 2-methoxy-6-polyprenyl-1,4-benzoquinol methylase: ubiE.
* Links Ubiquinol and Ubiquinone. 2 Ubiquinol + Oxygen + 4 H+ <=> 2 Ubiquinone + 2 H2O + 4 H+ (R11325, EC 7.1.1.7). Catalysed by cytochrome bd ubiquinol oxidase subunit I: D6B99_03430; cytochrome bd ubiquinol oxidase subunit II: D6B99_03435.
* meso-2,6-Diaminoheptanedioate <=> UDP-N-acetylmuramoyl-L-alanyl-gamma-D-glutamyl-meso-2,6-diaminopimelate. ATP + UDP-N-acetylmuramoyl-L-alanyl-D-glutamate + meso-2,6-Diaminoheptanedioate <=> ADP + Orthophosphate + UDP-N-acetylmuramoyl-L-alanyl-gamma-D-glutamyl-meso-2,6-diaminopimelate (R02788, EC 6.3.2.13). Catalysed by UDP-N-acetylmuramoyl-L-alanyl-D-glutamate--2,6-diaminopimelate ligase: D6B99_15225.
* UDP-N-acetylmuramoyl-L-alanyl-gamma-D-glutamyl-meso-2,6-diaminopimelate <=> UDP-N-acetylmuramoyl-L-alanyl-D-glutamyl-6-carboxy-L-lysyl-D-alanyl-D-alanine. ATP + UDP-N-acetylmuramoyl-L-alanyl-gamma-D-glutamyl-meso-2,6-diaminopimelate + D-Alanyl-D-alanine <=> ADP + Orthophosphate + UDP-N-acetylmuramoyl-L-alanyl-D-glutamyl-6-carboxy-L-lysyl-D-alanyl-D-alanine (R04617, EC 6.3.2.10). Catalysed by Alr-MurF fusion protein: D6B99_00845; UDP-N-acetylmuramoyl-tripeptide--D-alanyl-D-alanine ligase: D6B99_13580.
* UDP-N-acetylmuramoyl-L-alanyl-D-glutamyl-6-carboxy-L-lysyl-D-alanyl-D-alanine <=> Undecaprenyl-diphospho-N-acetylmuramoyl-L-alanyl-D-glutamyl-meso-2,6-diaminopimeloyl-D-alanyl-D-alanine. UDP-N-acetylmuramoyl-L-alanyl-D-glutamyl-6-carboxy-L-lysyl-D-alanyl-D-alanine + di-trans,poly-cis-Undecaprenyl phosphate <=> UMP + Undecaprenyl-diphospho-N-acetylmuramoyl-L-alanyl-D-glutamyl-meso-2,6-diaminopimeloyl-D-alanyl-D-alanine (R05630, EC 2.7.8.13). Catalysed by phospho-N-acetylmuramoyl-pentapeptide-transferase: D6B99_15230.
* Undecaprenyl-diphospho-N-acetylmuramoyl-L-alanyl-D-glutamyl-meso-2,6-diaminopimeloyl-D-alanyl-D-alanine <=> Undecaprenyl-diphospho-N-acetylmuramoyl-(N-acetylglucosamine)-L-alanyl-D-glutamyl-meso-2,6-diaminopimeloyl-D-alanyl-D-alanine. Undecaprenyl-diphospho-N-acetylmuramoyl-L-alanyl-D-glutamyl-meso-2,6-diaminopimeloyl-D-alanyl-D-alanine + UDP-N-acetyl-alpha-D-glucosamine <=> Undecaprenyl-diphospho-N-acetylmuramoyl-(N-acetylglucosamine)-L-alanyl-D-glutamyl-meso-2,6-diaminopimeloyl-D-alanyl-D-alanine + UDP (R05032, EC 2.4.1.227). Catalysed by UDP-N-acetylglucosamine--N-acetylmuramyl-(pentapeptide) pyrophosphoryl-undecaprenol N-acetylglucosamine transferase: murG (D6B99_15245).
* Sucrose <=> D-Glucose + D-Fructose. Sucrose + H2O <=> D-Fructose + D-Glucose (R00801, EC 3.2.1.20). Catalysed by alpha-glucosidase: D6B99_07760, D6B99_10615, D6B99_12270, D6B99_15160, D6B99_16140.
* Cellobiose <=> D-Glucose. Cellobiose + H2O <=> 2 D-Glucose (R00306, EC 3.2.1.21). Catalysed by beta-glucosidase: D6B99_00595, bglX, D6B99_03065, D6B99_05385, D6B99_06475, D6B99_10725, D6B99_10810.
* Cellulose <=> Cellodextrin. Cellulose + H2O <=> Cellulose + Cellodextrin (R11307, EC 3.2.1.4). Catalysed by endoglucanase: D6B99_03885, D6B99_05330, D6B99_06485.
* Cellodextrin <=> Cellobiose. Cellodextrin + (n-2) H2O <=> (n-2) D-Glucose + Cellobiose (R02887, EC 3.2.1.21). Catalysed by beta-glucosidase: D6B99_00595, bglX, D6B99_03065, D6B99_05385, D6B99_06475, D6B99_10725, D6B99_10810.
* Cellodextrin <=> Cellobiose (R11308, EC 3.2.1.4). Catalysed by endoglucanase: D6B99_03885, D6B99_05330, D6B99_06485.
* beta-D-Glucoside <=> D-Glucose. beta-D-Glucoside + H2O <=> D-Glucose + ROH (R03527, EC 3.2.1.21). Catalysed by beta-glucosidase: D6B99_00595, bglX, D6B99_03065, D6B99_05385, D6B99_06475, D6B99_10725, D6B99_10810.
* L-Arabinose <=> L-Ribulose (R01761, EC 5.3.1.4). Catalysed by L-arabinose isomerase: D6B99_07775, D6B99_08410.
* O-Succinyl-L-homoserine <=> L-Homocysteine. O-Succinyl-L-homoserine + Hydrogen sulfide <=> L-Homocysteine + Succinate (R01288, EC 2.5.1.-). Catalysed by O-succinylhomoserine sulfhydrylase: D6B99_02575.
* 3-Hydroxyanthranilate <=> Cinnavalininate. 2 3-Hydroxyanthranilate + 4 Oxygen <=> Cinnavalininate + 2 Superoxide + 2 Hydrogen peroxide + 2 H+ (R02670, EC 1.11.1.21). Catalysed by catalase-peroxidase: katG.
* Nicotinate D-ribonucleotide <=> Nicotinate D-ribonucleoside. Nicotinate D-ribonucleotide + H2O <=> Nicotinate D-ribonucleoside + Orthophosphate (R03346, EC 3.1.3.5). Catalysed by 5'/3'-nucleotidase: surE.
* Nicotinate D-ribonucleoside <=> Nicotinate. Nicotinate D-ribonucleoside + Orthophosphate <=> Nicotinate + alpha-D-Ribose 1-phosphate + H+ (R02295, EC 2.4.2.1). Catalysed by purine-nucleoside phosphorylase: D6B99_08160.
* NAD+ <=> NADP+. ATP + NAD+ <=> ADP + NADP+ (R00104, EC 2.7.1.23). Catalysed by NAD+ kinase: D6B99_00785.
* dGDP <=> dGTP. dGTP + Pyruvate <=> dGDP + Phosphoenolpyruvate (R01858, EC 2.7.1.40). Catalysed by pyruvate kinase: pyk.
* dGDP <=> dGMP. ATP + dGMP <=> ADP + dGDP (R02090, EC 2.7.4.8). Catalysed by guanylate kinase: D6B99_07865.
* dCDP <=> dCMP. ATP + dCMP <=> ADP + dCDP (R01665, EC 2.7.4.25). Catalysed by CMP/dCMP kinase: D6B99_13000.
* 1,4-beta-D-Mannan <=> D-Mannose. 1,4-beta-D-Mannan + (n-1) H2O <=> n D-Mannose (R01332, EC 3.2.1.78). Catalysed by mannan endo-1,4-beta-mannosidase: D6B99_05350.
* L-Alanine <=> Pyruvate. L-Alanine + NAD+ + H2O <=> Pyruvate + Ammonia + NADH + H+ (R00396, EC 1.4.1.1). Catalysed by alanine dehydrogenase: D6B99_00150.
* L-Alanine <=> D-Alanine (R00401, EC 5.1.1.1). Catalysed by alanine racemase: alr (D6B99_12670); Alr-MurF fusion protein: D6B99_00845.
* L-Citrulline <=> L-Arginine. L-Arginine + H2O <=> L-Citrulline + Ammonia (R00552, EC 3.5.3.6). Catalysed by arginine deiminase: D6B99_00240.
* Indole <=> L-Tryptophan. L-Serine + Indole <=> L-Tryptophan + H2O (R00674, EC 4.2.1.20). Catalysed by tryptophan synthase alpha chain: D6B99_06310; tryptophan synthase beta chain: trpB.
* Pyridoxal phosphate <=> Pyridoxamine phosphate. Pyridoxamine phosphate + H2O + Oxygen <=> Pyridoxal phosphate + Ammonia + Hydrogen peroxide (R00277, EC 1.4.3.5). Catalysed by pyridoxamine 5'-phosphate oxidase: pdxH.
* D-Glucono-1,5-lactone <=> beta-D-Glucose. beta-D-Glucose + NAD+ <=> D-Glucono-1,5-lactone + NADH + H+ (R01520, EC 1.1.1.47). Catalysed by glucose 1-dehydrogenase: D6B99_05620.
* D-Glucono-1,5-lactone <=> beta-D-Glucose. beta-D-Glucose + NADP+ <=> D-Glucono-1,5-lactone + NADPH + H+ (R01521, EC 1.1.1.47). Catalysed by glucose 1-dehydrogenase: D6B99_05620.
* D-Gluconic acid <=> 6-Phospho-D-gluconate. ATP + D-Gluconic acid <=> ADP + 6-Phospho-D-gluconate (R01737, EC 2.7.1.12). Catalysed by gluconokinase: D6B99_01470.
* 2-Dehydro-3-deoxy-D-gluconate <=> (4S)-4,6-Dihydroxy-2,5-dioxohexanoate. 2-Dehydro-3-deoxy-D-gluconate + NAD+ <=> (4S)-4,6-Dihydroxy-2,5-dioxohexanoate + NADH + H+ (R01542, EC 1.1.1.127). Catalysed by 2-dehydro-3-deoxy-D-gluconate 5-dehydrogenase: kduD (D6B99_05050).
* O-Phospho-L-serine <=> L-Cysteine. O-Phospho-L-serine + Hydrogen sulfide <=> L-Cysteine + Orthophosphate (R07274, EC 2.5.1.47). Catalysed by cysteine synthase: D6B99_07490.
* Thymidine <=> dTMP. ATP + Thymidine <=> ADP + dTMP (R01567, EC 2.7.1.21). Catalysed by thymidine kinase: D6B99_04595.
* dTTP <=> dTMP. dTTP + H2O <=> dTMP + Diphosphate (R11323, EC 3.6.1.-). Catalysed by nucleoside triphosphate pyrophosphatase: maf.
* Thymidine <=> dTMP. dTMP + H2O <=> Thymidine + Orthophosphate (R01569, EC 3.1.3.5). Catalysed by 5'/3'-nucleotidase: surE.
* 7,8-Diaminononanoate <=> 8-Amino-7-(carboxyamino)nonanoate. 7,8-Diaminononanoate + CO2 <=> 8-Amino-7-(carboxyamino)nonanoate (R12933, EC 6.3.3.3). Catalysed by dethiobiotin synthetase: bioD.
* 3-Hydroxypimeloyl-CoA <=> 3-Oxopimeloyl-CoA. 3-Hydroxypimeloyl-CoA + NAD+ <=> 3-Oxopimeloyl-CoA + NADH + H+ (R05305, EC 1.1.1.35). Catalysed by 3-hydroxyacyl-CoA dehydrogenase / enoyl-CoA hydratase / 3-hydroxybutyryl-CoA epimerase: D6B99_01730.
* Biotin <=> Biotinyl-5'-AMP. ATP + Biotin <=> Diphosphate + Biotinyl-5'-AMP (R01074, EC 6.3.4.15). Catalysed by BirA family transcriptional regulator, biotin operon repressor / biotin---[acetyl-CoA-carboxylase] ligase: D6B99_02505.
* Biotinyl-5'-AMP <=> Holo-[carboxylase]. Biotinyl-5'-AMP + Apo-[carboxylase] <=> AMP + Holo-[carboxylase] (R05145, EC 6.3.4.15). Catalysed by BirA family transcriptional regulator, biotin operon repressor / biotin---[acetyl-CoA-carboxylase] ligase: D6B99_02505.
* HCO3- <=> CO2. HCO3- + H+ <=> CO2 + H2O (R10092, EC 4.2.1.1). Catalysed by carbonic anhydrase: D6B99_01045.
* Starch <=> Dextrin. Starch <=> Dextrin + Maltose (R02112, EC 3.2.1.133). Catalysed by cyclomaltodextrinase / maltogenic alpha-amylase / neopullulanase: D6B99_03745.
* Cyclomaltodextrin <=> Maltodextrin. Cyclomaltodextrin + H2O <=> Maltodextrin (R03122, EC 3.2.1.54). Catalysed by cyclomaltodextrinase / maltogenic alpha-amylase / neopullulanase: D6B99_03745.
* Maltodextrin <=> Maltose. Maltodextrin + H2O <=> Maltose (R11262, EC 3.2.1.133). Catalysed by cyclomaltodextrinase / maltogenic alpha-amylase / neopullulanase: D6B99_03745.
* Maltose <=> D-Glucose. Maltose + H2O <=> 2 D-Glucose (R00028, EC 3.2.1.20). Catalysed by alpha-glucosidase: D6B99_07760, D6B99_10615, D6B99_12270, D6B99_15160, D6B99_16140.
* Maltose <=> D-Glucose. Amylose + n D-Glucose <=> n Maltose (R05196, EC 2.4.1.25). Catalysed by 4-alpha-glucanotransferase: D6B99_10190.
* Tetrahydrobiopterin <=> 4a-Hydroxytetrahydrobiopterin. L-Phenylalanine + Tetrahydrobiopterin + Oxygen <=> L-Tyrosine + 4a-Hydroxytetrahydrobiopterin (R07211, EC 1.14.16.1). Catalysed by phenylalanine-4-hydroxylase: D6B99_00850.
* 4a-Hydroxytetrahydrobiopterin <=> Dihydrobiopterin. 4a-Hydroxytetrahydrobiopterin <=> Dihydrobiopterin + H2O (R04734, EC 4.2.1.96). Catalysed by 4a-hydroxytetrahydrobiopterin dehydratase: D6B99_03860.

This pathway is Metabolic pathways - Arachidicoccus soli.
KEGG pathway ark01100
